Arginine and proline metabolism in Clostridioides difficile CD196
Subsystem of Clostridium difficile CD196 (cgj-tang/MAMBO_MCMC_run), a genome-scale metabolic model of Clostridioides difficile CD196. It holds 26 reactions and 40 genes.
The model file names no subsystems; reactions are grouped by the subsystem or pathway that their identifiers have in BiGG, VMH, KEGG or MetaCyc, so a group may be only a fragment of its pathway.

1. Aminobutyraldehyde dehydrogenase, EC 1.2.1.19
   4-Aminobutanal + Water + Nicotinamide adenine dinucleotide -> 4-Aminobutanoate + 2 proton + Nicotinamide adenine dinucleotide - reduced  (cytosol)
   Genes: 645462.11.peg.2199 [g36]

2. 4-aminobutyrate transaminase, EC 2.6.1.19
   4-Aminobutanoate + 2-Oxoglutarate -> L-glutamate(1-) + Succinic semialdehyde  (cytosol)

3. N-acetylglutamate synthase, EC 2.3.1.1
   Acetyl-CoA + L-glutamate(1-) -> N-acetyl-L-glutamate(2-) + Coenzyme A + proton  (cytosol)
   Genes: 645462.11.peg.2018 [g51]

4. acetylglutamate kinase, EC 2.7.2.8
   N-acetyl-L-glutamate(2-) + ATP -> N-acetyl-L-gamma-glutamyl phosphate(3-) + ADP  (cytosol)
   Genes: 645462.11.peg.2017 [g50]

5. N-acetyl-g-glutamyl-phosphate reductase, EC 1.2.1.38
   2-acetamido-5-oxopentanoate + Nicotinamide adenine dinucleotide phosphate + hydrogenphosphate <-> N-acetyl-L-gamma-glutamyl phosphate(3-) + proton + Nicotinamide adenine dinucleotide phosphate - reduced  (cytosol)
   Genes: 645462.11.peg.2019 [g95]

6. acetylornithine transaminase, EC 2.6.1.11
   N(2)-acetyl-L-ornithine + 2-Oxoglutarate <-> 2-acetamido-5-oxopentanoate + L-glutamate(1-)  (cytosol)
   Genes: 645462.11.peg.2016 [g65]

7. Adenosylmethionine decarboxylase, EC 4.1.1.50
   S-Adenosyl-L-methionine + proton <-> S-Adenosylmethioninamine + carbon dioxide  (cytosol)
   Genes: 645462.11.peg.883 [g80]

8. spermidine synthase, EC 2.5.1.16
   S-Adenosylmethioninamine + Putrescine -> 5-Methylthioadenosine + proton + Spermidine  (cytosol)
   Genes: 645462.11.peg.884 [g698]

9. methylthioadenosine nucleosidase, EC 3.2.2.16
   5-Methylthioadenosine + Water -> 5-Methylthio-D-ribose + Adenine  (cytosol)
   Genes: (645462.11.peg.2603 [g97] or 645462.11.peg.2567 [g98]) and (645462.11.peg.2603 [g97] or 645462.11.peg.2567 [g98])

10. argininosuccinate lyase, EC 4.3.2.1
   N(omega)-(L-Arginino)succinate <-> L-argininium(1+) + Fumarate  (cytosol)
   Genes: 645462.11.peg.1256 [g89] or 645462.11.peg.2496 [g161]

11. arginine decarboxylase, EC 4.1.1.19
   L-argininium(1+) + proton -> agmatinium(2+) + carbon dioxide  (cytosol)
   Genes: 645462.11.peg.3555 [g159] or 645462.11.peg.882 [g160]

12. agmatinase, EC 3.5.3.11
   agmatinium(2+) + Water -> Putrescine + Urea  (cytosol)
   Genes: 645462.11.peg.885 [g94]

13. carbamoyl-phosphate synthase (glutamine-hydrolysing), EC 6.3.5.5
   2 ATP + L-glutamine + Water + Bicarbonate -> 2 ADP + Carbamoyl phosphate + L-glutamate(1-) + 2 proton + hydrogenphosphate  (cytosol)
   Genes: (645462.11.peg.3596 [g215] and 645462.11.peg.3597 [g216]) or (645462.11.peg.3598 [g217] and 645462.11.peg.3599 [g218])

14. N-acetylornithine carbamoyltransferase, EC 2.1.3.9
   N(2)-acetyl-L-ornithine + Carbamoyl phosphate -> N-Acetyl-L-citrulline + hydrogenphosphate  (cytosol)
   Genes: 645462.11.peg.2015 [g60]

15. ornithine carbamoyltransferase, EC 2.1.3.3
   Carbamoyl phosphate + Ornithine <-> L-citrulline + proton + hydrogenphosphate  (cytosol)
   Genes: 645462.11.peg.2015 [g60]

16. L-erythro-4-Hydroxyglutamate:2-oxoglutarate aminotransferase, EC 2.6.1.1
   2-Oxoglutarate + erythro-4-hydroxy-L-glutamate(1-) -> 4-hydroxy-2-oxoglutarate(2-) + L-glutamate(1-)  (cytosol)
   Genes: 645462.11.peg.998 [g182] or 645462.11.peg.2479 [g178] or 645462.11.peg.3424 [g181] or 645462.11.peg.2834 [g179] or 645462.11.peg.1261 [g174] or 645462.11.peg.2240 [g176] or 645462.11.peg.2365 [g177] or 645462.11.peg.121 [g173] or 645462.11.peg.1335 [g175] or 645462.11.peg.2273 [g339] or 645462.11.peg.3354 [g180]

17. L-glutamate 5-semialdehyde dehydratase (spontaneous), EC 2.4.1.38
   L-Glutamate 5-semialdehyde -> 1-Pyrroline-5-carboxylate + Water + proton  (cytosol)

18. 1-pyrroline-5-carboxylate dehydrogenase, EC 1.5.1.12
   1-Pyrroline-5-carboxylate + 2 Water + Nicotinamide adenine dinucleotide -> L-glutamate(1-) + proton + Nicotinamide adenine dinucleotide - reduced  (cytosol)

19. L-ProlineNADP+ 5-oxidoreductase, EC 1.5.1.2
   Nicotinamide adenine dinucleotide phosphate + L-proline <-> 1-Pyrroline-5-carboxylate + 2 proton + Nicotinamide adenine dinucleotide phosphate - reduced  (cytosol)
   Genes: 645462.11.peg.1431 [g596] or 645462.11.peg.3296 [g597]

20. ornithine cyclodeaminase, EC 4.3.1.12
   Ornithine -> Ammonium + L-proline  (cytosol)
   Genes: 645462.11.peg.507 [g591] or 645462.11.peg.264 [g592]

21. L-ProlineNAD+ 5-oxidoreductase, EC 1.5.1.2
   Nicotinamide adenine dinucleotide + L-proline -> 1-Pyrroline-5-carboxylate + 2 proton + Nicotinamide adenine dinucleotide - reduced  (cytosol)
   Genes: 645462.11.peg.1431 [g596] or 645462.11.peg.3296 [g597]

22. Proline dehydrogenase, EC 1.5.99.8
   Flavin adenine dinucleotide oxidized + L-proline -> 1-Pyrroline-5-carboxylate + Flavin adenine dinucleotide reduced + proton  (cytosol)

23. proline racemase, EC 5.1.1.4
   L-proline <-> D-proline  (cytosol)
   Genes: 645462.11.peg.3248 [g648]

24. 5-Aminopentanoate:lipoate oxidoreductase (cyclizing), EC 1.4.1.12, 1.21.4.1
   5-Aminopentanoate + Lipoate <-> dihydrolipoate + proton + D-proline  (cytosol)
   Genes: 645462.11.peg.3251 [g19] or 645462.11.peg.3256 [g20] or 645462.11.peg.3250 [g21] or 645462.11.peg.3252 [g22] or 645462.11.peg.3254 [g23] or 645462.11.peg.3251 [g19] or 645462.11.peg.3256 [g20] or 645462.11.peg.3250 [g21]

25. D-proline reductase, EC 1.21.4.1
   proton + Nicotinamide adenine dinucleotide - reduced + D-proline -> 5-Aminopentanoate + Nicotinamide adenine dinucleotide  (cytosol)

26. Proline dehydrogenase (trans-4-Hydroxy-L-proline), EC 1.5.99.8
   trans-4-hydroxy-L-proline + Flavin adenine dinucleotide oxidized <-> L-1-Pyrroline-3-hydroxy-5-carboxylate + Flavin adenine dinucleotide reduced + proton  (cytosol)